873533.3 (emmamglass/ProbioticsAndWomensHealth): Lipopolysaccharide biosynthesis
Organism: Hoylesella oralis ATCC 33269
16 reactions and 18 genes.
The model file names no subsystems; reactions are grouped by the subsystem or pathway that their identifiers have in BiGG, VMH, KEGG or MetaCyc, so a group may be only a fragment of its pathway.
The model names genes by KEGG entries, such as parc:CI960_06790. These are probably homologs, not this organism's own genes.

1. sedoheptulose 7-phosphate isomerase (rxn13947_c), EC 5.3.1.28
   Sedoheptulose7-phosphate <=> D-Glycero-D-manno-heptose7-phosphate  (cytosol)
   Genes: parc:CI960_06790

2. D-glycero-alpha-D-manno-heptose 7-phosphate aldose-ketose-isomerase (rxn16611_c), EC 5.3.1.28
   Sedoheptulose7-phosphate <=> (5R)-5-[(1R)-1-hydroxy-2-(phosphonatooxy)ethyl]-alpha-D-lyxopyranose  (cytosol)
   Genes: parc:CI960_06790

3. ATP:D-glycero-alpha-D-manno-heptose 7-phosphate 1-phosphotransferase (rxn16612_c), EC 2.7.1.168
   ATP + (5R)-5-[(1R)-1-hydroxy-2-(phosphonatooxy)ethyl]-alpha-D-lyxopyranose <=> (5R)-5-[(1R)-1-hydroxy-2-(phosphonatooxy)ethyl]-1-O-phosphonato-alpha-D-lyxopyranose + ADP + H+  (cytosol)
   Genes: parc:CI960_06785

4. Udp-2,3-Diacylglucosamine Pyrophosphatase (rxn20046_c), EC 3.6.1.54
   H2O + UDP-2,3-bis(3-hydroxytetradecanoyl)glucosamine => 2 H+ + UMP + Lipid X  (cytosol)
   Genes: pfus:ADJ77_00235

5. Udp-2,3-Bis(3-Hydroxytetradecanoyl)Glucosamine:2,3-Bis-(3-Hydroxytetradecanoyl)-Alpha-D-Glucosaminyl-1-Phosphate 2,3-Bis(3-Hydroxytetradecanoyl)-Glucosaminyltransferase (rxn03159_c), EC 2.4.1.182
   Lipid X + UDP-2,3-bis(3-hydroxytetradecanoyl)glucosamine <=> Lipid A disaccharide + UDP  (cytosol)
   Genes: bacc:BRDCF_p905 or peo:AS203_01945

6. Lipid-A 4'-Kinase (rxn27286_c), EC 2.7.1.130
   ATP + Lipid A disaccharide <=> ADP + H+ + Lipid IV(A)  (cytosol)
   Genes: pit:PIN17_A1803

7. Cmp-3-Deoxy-D-Manno-Oct-2-Ulosonate:Lipid Iva 3-Deoxy-D-Manno-Oct-2-Ulosonate Transferase (rxn03182_c), EC 2.4.99.12
   Lipid IV(A) + CMP-KDO <=> KDO-lipid IV(A) + CMP + H+  (cytosol)
   Genes: poc:NCTC13071_02495 or hor:Hore_18890

8. Cmp-3-Deoxy-D-Manno-Oct-2-Ulosonate:(Kdo)-Lipid Iva 3-Deoxy-D-Manno-Oct-2-Ulosonate Transferase (rxn03439_c), EC 2.4.99.13
   KDO-lipid IV(A) + CMP-KDO <=> kdo2-lipid iva + CMP + H+  (cytosol)
   Genes: poc:NCTC13071_02495 or hor:Hore_18890

9. LAUROYLACYLTRAN-RXN (rxn20026_c), EC 2.3.1.-, 2.3.1.241
   kdo2-lipid iva + Dodecanoyl-ACP <=> Lauroyl-KDO2-lipid IV(A) + ACP  (cytosol)
   Genes: pmz:HMPREF0659_A6393

10. Endotoxin Synthesis (myristoyl transferase) (rxn06848_c), EC 2.3.1.-
   kdo2-lipid a + ACP <=> Lauroyl-KDO2-lipid IV(A) + Myristoyl-ACP  (cytosol)
   Genes: btrh:F543_17070

11. (3R)-3-Hydroxymyristoyl-[Acyl-Carrier Protein]:Udp-3-O-[(3R)-3-Hydroxymyristoyl]-Alpha-D-Glucosamine N-Acetyltransferase (rxn06723_c), EC 2.3.1.191
   UDP-2,3-bis(3-hydroxytetradecanoyl)glucosamine + ACP <=> UDP-3-O-(beta-hydroxymyristoyl)-D-glucosamine + HMA  (cytosol)
   Genes: pfus:ADJ77_02420

12. LpxC deacetylase (rxn31098_c), EC 3.5.1.108
   UDP-3-O-(beta-hydroxymyristoyl)-N-acetylglucosamine + H2O <=> Acetate + UDP-3-O-(beta-hydroxymyristoyl)-D-glucosamine  (cytosol)
   Genes: pdn:HMPREF9137_0004

13. (R)-3-Hydroxytetradecanoly-[Acyl-Carrier-Protein]:Udp-N-Acetyl-Glucosamine 3-O-(3-Hydroxytetradecanoyl)Transferase (rxn06729_c), EC 2.3.1.129
   UDP-N-acetylglucosamine + H+ + HMA <=> UDP-3-O-(beta-hydroxymyristoyl)-N-acetylglucosamine + ACP  (cytosol)
   Genes: peo:AS203_05205 or pdt:Prede_2670

14. 2-Dehydro-3-deoxy-D-octonate-8-phosphate (rxn32365_c), EC 2.5.1.55, 4.1.2.16
   H2O + Phosphoenolpyruvate + D-Arabinose5-phosphate => Phosphate + 3-Deoxy-D-manno-octulosonate8-phosphate  (cytosol)
   Genes: peo:AS203_09780

15. 3-Deoxy-Manno-Octulosonate-8-Phosphatase (rxn32076_c), EC 3.1.3.45
   3-Deoxy-D-manno-octulosonate8-phosphate + H2O => Phosphate + KDO  (cytosol)
   Genes: peo:AS203_06685

16. CTP:3-deoxy-D-manno-octulosonate cytidylyltransferase (rxn02405_c), EC 2.7.7.38
   KDO + CTP => CMP-KDO + PPi + H+  (cytosol)
   Genes: lyj:FKV23_08795 or pje:CRM71_10980

Genes: lyj:FKV23_08795, pje:CRM71_10980, poc:NCTC13071_02495, hor:Hore_18890, pfus:ADJ77_02420, btrh:F543_17070, parc:CI960_06790, bacc:BRDCF_p905, peo:AS203_01945, pmz:HMPREF0659_A6393, peo:AS203_06685, pfus:ADJ77_00235, pit:PIN17_A1803, pdn:HMPREF9137_0004, peo:AS203_05205, pdt:Prede_2670, parc:CI960_06785, peo:AS203_09780